Lipopolysaccharide Biosynthesis / Recycling in an organism or community that the file does not name
Subsystem of RPal_CGA009_base (Unsaif/metabolic_modelling_advancements), a genome-scale metabolic model of an organism or community that the file does not name. It holds 35 reactions and 23 genes.
The model file names no subsystems; reactions are grouped by the subsystem or pathway that their identifiers have in BiGG, VMH, KEGG or MetaCyc, so a group may be only a fragment of its pathway.

- D-Arabinose 5-phosphate + H2O + Phosphoenolpyruvate -> 3-Deoxy-D-manno-octulosonate 8-phosphate + Phosphate in the cytosol. 3-deoxy -D-manno-octulosonic -acid 8-phosphate synthase (EC 2.5.1.55), encoded by WP_011158428.1.
- H2O + 3-Deoxy-D-manno-octulosonate 8-phosphate -> 3-Deoxy-D-manno-2-octulosonate + Phosphate in the cytosol. 3-deoxy-manno-octulosonate-8-phosphatase (EC 3.1.3.45), no gene assigned.
- CTP + 3-Deoxy-D-manno-2-octulosonate -> CMP-3-deoxy-D-manno-octulosonate + Diphosphate in the cytosol. 3-deoxy-manno-octulosonate cytidylyltransferase (EC 2.7.7.38), encoded by WP_011159233.1.
- CMP-3-deoxy-D-manno-octulosonate + 2,3,2'3'-Tetrakis(beta-hydroxymyristoyl)-D-glucosaminyl-1,6-beta-D-glucosamine 1,4'-bisphosphate -> CMP + H+ + KDO-lipid IV(A) in the cytosol. 3-deoxy-D-manno-octulosonic acid transferase (EC 2.4.99.12), encoded by WP_011156722.1.
- CMP-3-deoxy-D-manno-octulosonate + KDO-lipid IV(A) -> CMP + H+ + KDO(2)-lipid IV(A) in the cytosol. 3-deoxy-D-manno-octulosonic acid transferase (EC 2.4.99.13), encoded by WP_011156722.1.
- Dodecanoyl-ACP (n-C12:0ACP) + KDO(2)-lipid IV(A) -> Acyl carrier protein + KDO(2)-lipid IV(A) with laurate in the cytosol. Endotoxin Synthesis (lauroyl transferase) (EC 2.3.1.241), encoded by WP_011157572.1.
- (R)-3-Hydroxytetradecanoyl-[acyl-carrier protein] + UDP-N-acetyl-D-glucosamine <-> Acyl carrier protein + UDP-3-O-(3-hydroxytetradecanoyl)-N-acetylglucosamine in the cytosol. UDP-N-acetylglucosamine acyltransferase (EC 2.3.1.129), encoded by WP_011158460.1 or (WP_002716125.1 and WP_011158460.1).
- H2O + UDP-3-O-(3-hydroxytetradecanoyl)-N-acetylglucosamine -> Acetate + UDP-3-O-(3-hydroxytetradecanoyl)-D-glucosamine in the cytosol. UDP-3-O-acetylglucosamine deacetylase (EC 3.5.1.108), encoded by WP_042441205.1.
- (R)-3-Hydroxytetradecanoyl-[acyl-carrier protein] + UDP-3-O-(3-hydroxytetradecanoyl)-D-glucosamine -> Acyl carrier protein + H+ + UDP-2,3-bis(3-hydroxytetradecanoyl)glucosamine in the cytosol. UDP-3-O-(3-hydroxymyristoyl)glucosamine acyltransferase (EC 2.3.1.191), encoded by WP_011158462.1.
- 2,3-Bis(3-hydroxytetradecanoyl)-beta-D-glucosaminyl 1-phosphate + UDP-2,3-bis(3-hydroxytetradecanoyl)glucosamine -> H+ + Lipid A Disaccharide + UDP in the cytosol. Lipid A disaccaride synthase (EC 2.4.1.182), encoded by WP_011158458.1.
- ATP + Lipid A Disaccharide -> ADP + H+ + 2,3,2'3'-Tetrakis(beta-hydroxymyristoyl)-D-glucosaminyl-1,6-beta-D-glucosamine 1,4'-bisphosphate in the cytosol. Tetraacyldisaccharide 4'kinase (EC 2.7.1.130), encoded by WP_011156723.1.
- H2O + UDP-2,3-bis(3-hydroxytetradecanoyl)glucosamine -> 2 H+ + 2,3-Bis(3-hydroxytetradecanoyl)-beta-D-glucosaminyl 1-phosphate + UMP in the cytosol. UDP-sugar hydrolase (EC 3.6.1.54), encoded by WP_011159505.1.
- KDO(2)-lipid IV(A) with laurate + Myristoyl-ACP (n-C14:0ACP) -> Acyl carrier protein + KDO(2)-lipid (A) in the cytosol. Endotoxin Synthesis (myristoyl transferase) (EC 2.3.1.243), no gene assigned.
- ADP-L-glycero-D-manno-heptose + KDO(2)-lipid (A) -> ADP + H+ + Heptosyl-kdo2-lipidA in the cytosol. Heptosyltransferase I (LPS core synthesis) (EC 2.4), encoded by WP_011159525.1.
- ADP-L-glycero-D-manno-heptose + Heptosyl-kdo2-lipidA -> ADP + H+ + Heptosyl-heptosyl-kdo2-lipidA in the cytosol. Heptosyltransferase II (LPS core synthesis) (EC 2), encoded by WP_042441254.1.
- Heptosyl-heptosyl-kdo2-lipidA + UDPglucose -> H+ + UDP + Glucosyl-heptosyl-heptosyl-kdo2-lipidA in the cytosol. Glucosyltransferase (LPS core synthesis) (glucosyl-(1->4Hep1)-heptosyl-(1->3)-heptosyl-(1->5)-kdo2-lipidA), no gene assigned.
- ADP-L-glycero-D-manno-heptose + Glucosyl-heptosyl-heptosyl-kdo2-lipidA -> ADP + H+ + Heptosyl-glucosyl-heptosyl-heptosyl-kdo2-lipidA in the cytosol. Heptosyltransferase (LPS core synthesis) (heptosyl-(1->3Hep2)-glucosyl-(1->4Hep1)-heptosyl-(1->3)-heptosyl-(1->5)-kdo2-lipidA), no gene assigned.
- ATP [cytosol] + H2O [cytosol] + Heptosyl-glucosyl-heptosyl-heptosyl-kdo2-lipidA [cytosol] -> ADP [cytosol] + H+ [cytosol] + Phosphate [cytosol] + Heptosyl-glucosyl-heptosyl-heptosyl-kdo2-lipidA [periplasm]. Geobacter metallireucens modelified lipid A transport via ABC system (periplasm), encoded by WP_011159527.1.
- Undecaprenyl phosphate-4-amino-4-deoxy-L-arabinose + Heptosyl-glucosyl-heptosyl-heptosyl-kdo2-lipidA -> Undecaprenyl phosphate + 4-Amino-4-deoxy-L-arabinose modified core oligosaccharide lipid A (G. metallireducens, variant 1) in the periplasm. 4-amino-4-deoxy-L-arabinotransferase (LPS lipid A modification, periplasmic face of membrane)), encoded by WP_011158105.1.
- ATP [cytosol] + H2O [cytosol] + 4-Amino-4-deoxy-L-arabinose modified core oligosaccharide lipid A (G. metallireducens, variant 1) [periplasm] -> ADP [cytosol] + H+ [cytosol] + Phosphate [cytosol] + 4-Amino-4-deoxy-L-arabinose modified core oligosaccharide lipid A (G. metallireducens, variant 1) [extracellular space]. G. metallireducens core lipid A transport via ABC system (periplasm to extracellular), no gene assigned.
- Undecaprenyl phosphate [periplasm] -> Undecaprenyl phosphate [cytosol]. Undecaprenyl phosphate transport (cytoplasm to periplasm), no gene assigned.
- Undecaprenyl phosphate + UDPgalactose -> UMP + Undecaprenyl-diphosphate-galactose in the cytosol. Galactosyltransferase LPS O antigen biosynthesis, no gene assigned.
- DTDP-L-rhamnose + Undecaprenyl-diphosphate-galactose -> DTDP + H+ + Undecaprenyl-diphosphate-galactose-rhamnose in the cytosol. Rhamnosyl transferase LPS O antigen biosynthesis, no gene assigned.
- GDP-D-mannose + Undecaprenyl-diphosphate-galactose-rhamnose -> GDP + H+ + Undecaprenyl-diphosphate-galactose-rhamnose-mannose in the cytosol. Mannosyl transferase LPS O antigen biosynthesis, no gene assigned.
- Undecaprenyl-diphosphate-galactose-rhamnose-mannose + CDP-abequose -> CDP + H+ + Undecaprenyl diphosphate galactose-rhamnose-mannose-abequose in the cytosol. Abequosyl transferase LPS O antigen biosynthesis, no gene assigned.
- ATP [cytosol] + H2O [cytosol] + KDO(2)-lipid (A) [cytosol] -> ADP [cytosol] + H+ [cytosol] + Phosphate [cytosol] + KDO(2)-lipid (A) [periplasm]. Lipid A transport via ABC system (periplasm), encoded by WP_011156454.1 or WP_011159527.1 or WP_085977334.1.
- KDO(2)-lipid (A) [periplasm] -> KDO(2)-lipid (A) [extracellular space]. Lipid A transport via vector (periplasm to extracellular), no gene assigned.
- Sedoheptulose 7-phosphate -> D-Glycero-D-manno-heptose 7-phosphate in the cytosol. Sedoheptulose 7-phosphate isomerase (EC 5.3.1.28), encoded by WP_011159463.1 or WP_011159523.1.
- ATP + D-Glycero-D-manno-heptose 7-phosphate -> ADP + D-Glycero-D-manno-heptose 1,7-bisphosphate + H+ in the cytosol. D-glycero-D-manno-heptose 7-phosphate kinase, encoded by WP_011159520.1.
- D-Glycero-D-manno-heptose 1,7-bisphosphate + H2O -> D-Glycero-D-manno-heptose 1-phosphate + Phosphate in the cytosol. D-glycero-D-manno-heptose 1,7-bisphosphate phosphatase, encoded by WP_011159524.1.
- ATP + D-Glycero-D-manno-heptose 1-phosphate + H+ -> ADP-D-glycero-D-manno-heptose + Diphosphate in the cytosol. D-glycero-D-manno-hepose 1-phosphate adenyltransferase (EC 2.7.7.70), encoded by WP_011159520.1.
- ADP-D-glycero-D-manno-heptose -> ADP-L-glycero-D-manno-heptose in the cytosol. ADP-D-glycero-D-manno-heptose epimerase (EC 5.1.3.20), encoded by WP_011159521.1.
- NAD+ + UDP-D-glucuronate -> CO2 + NADH + UDP-4-keto-pyranose in the cytosol. UDP-glucuronate C-4'' decarboxylase (EC 1.1.1.305), no gene assigned.
- L-Glutamate + UDP-4-keto-pyranose <-> 2-Oxoglutarate + Uridine 5''-diphospho-{beta}-4-deoxy-4-amino-L-arabinose in the cytosol. UDP-4''-ketopentose:UDP-4-amino-4-deoxy-L-arabinose aminotransferase (EC 2.6.1.87), encoded by WP_011158892.1.
- Undecaprenyl phosphate-4-amino-4-deoxy-L-arabinose [cytosol] -> Undecaprenyl phosphate-4-amino-4-deoxy-L-arabinose [periplasm]. Transport (cytoplasm to periplasm), no gene assigned.